Glyoxylate Metabolism in an organism or community that the file does not name
Subsystem of SRR9275274.asm1 (Gibbons-Lab/2021_microbiome_course_data), a genome-scale metabolic model of an organism or community that the file does not name. It holds 4 reactions and 2 genes.
The model file names no subsystems; reactions are grouped by the subsystem or pathway that their identifiers have in BiGG, VMH, KEGG or MetaCyc, so a group may be only a fragment of its pathway.

1. Dehydroglycine Hydratase (DHGLYH)
   Dehydroglycine + H2O + H+ → Glyoxylate + Ammonium  (cytosol)
   Genes: none (spontaneous)

2. Glycolate dehydrogenase (NAD) (GLYCLTDx), EC 1.1.1.26, 1.1.1.29, 1.1.1.79
   Glyoxylate + H+ + NADH → Glycolate + NAD+  (cytosol)
   Genes: k141_51_16

3. Glycolate dehydrogenase (NADP) (GLYCLTDy), EC 1.1.1.79
   Glyoxylate + H+ + NADPH → Glycolate + NADP+  (cytosol)
   Genes: k141_51_16

4. Glycerate kinase (GLYCK), EC 2.7.1.31
   ATP + (R)-Glycerate → 3-Phospho-D-glycerate + ADP + H+  (cytosol)
   Genes: k141_39_54

Genes: k141_39_54, k141_51_16